# Dioxin degradation - Acidovorax sp. DW039
KEGG pathway aciq00621
Organism: Acidovorax sp. DW039 (Prokaryotes > Bacteria > Betaproteobacteria > Acidovorax)
Genes are placed on KEGG's reference pathway by orthology. The organism may not use every step.
Class: Metabolism > Xenobiotics biodegradation and metabolism

[Reactions]
2-Hydroxymuconate <=> gamma-Oxalocrotonate (R03966, EC 5.3.2.6). Catalysed by 4-oxalocrotonate tautomerase: ACDW_38890, ACDW_39270.

[Other genes on the map]
ACDW_24790
ACDW_38020
